Pantothenate and CoA biosynthesis in Homo sapiens
Subsystem of EC_HMR (SysBioChalmers/EnzymeConstrained_humanModels), a genome-scale metabolic model of Homo sapiens. It holds 3 reactions.
The model file names no subsystems; reactions are grouped by the subsystem or pathway that their identifiers have in BiGG, VMH, KEGG or MetaCyc, so a group may be only a fragment of its pathway.

- [ACP] + H2O → apo-[ACP] + phosphopantetheine in the cytosol. HMR_4498, no gene assigned.
- H2O + phosphopantetheine → pantetheine + Pi in the cytosol. HMR_8792, no gene assigned.
- mitoApo-[ACP] + phosphopantetheine → H2O + mitoACP in the mitochondria. HMR_4499, no gene assigned.